A KEGG organism pathway
Organism: Escherichia coli ATCC 8739 (Prokaryotes > Bacteria > Enterobacteria > Escherichia)
Genes are placed on KEGG's reference pathway by orthology. The organism may not use every step.

Genes:
* EcolC_0885: NUDIX hydrolase [K08311; EC 3.6.1.-]
* EcolC_2516: ribonuclease, Rne/Rng family [K08300; EC 3.1.26.12]
* EcolC_4223: DEAD/DEAH box helicase domain protein [K03732; EC 5.6.2.7]
* EcolC_0933: Phosphopyruvate hydratase [K01689; EC 4.2.1.11]
* EcolC_0534: Polyribonucleotide nucleotidyltransferase [K00962; EC 2.7.7.8]
* EcolC_2846: DEAD/DEAH box helicase domain protein [K11927; EC 5.6.2.7]
* EcolC_3834: VacB and RNase II family 3'-5' exoribonuclease [K12573; EC 3.1.13.1]
* EcolC_0536: DEAD/DEAH box helicase domain protein [K05592; EC 5.6.2.7]
* EcolC_4186: ATP-dependent DNA helicase, RecQ family [K03654; EC 5.6.2.4]
* EcolC_4220: transcription termination factor Rho [K03628]
* EcolC_4102: 6-phosphofructokinase [K00850; EC 2.7.1.11]
* EcolC_3642: chaperone protein DnaK [K04043]
* EcolC_3869: chaperonin GroEL [K04077; EC 5.6.1.7]
* EcolC_3841: RNA chaperone Hfq [K03666]
* EcolC_1175: Polyphosphate kinase [K00937; EC 2.7.4.1]
* EcolC_3516: poly(A) polymerase [K00970; EC 2.7.7.19]

This pathway is RNA degradation - Escherichia coli ATCC 8739.
KEGG pathway ecl03018
Class: Genetic Information Processing > Folding, sorting and degradation

The correct processing, quality control and turnover of cellular RNA molecules are critical to many aspects in the expression of genetic information. In eukaryotes, two major pathways of mRNA decay exist and both pathways are initiated by poly(A) shortening of the mRNA. In the 5' to 3' pathway, this is followed by decapping which then permits the 5' to 3' exonucleolytic degradation of transcripts. In the 3' to 5' pathway, the exosome, a large multisubunit complex, plays a key role. The exosome exists in archaeal cells, too. In bacteria, endoribonuclease E, a key enzyme involved in RNA decay and processing, organizes a protein complex called degradosome. RNase E or R interacts with the phosphate-dependent exoribonuclease polynucleotide phosphorylase, DEAD-box helicases, and additional factors in the RNA-degrading complex.
